AGORA2 Blautia luti DSM 14534: Transport, extracellular (part 1 of 2)
Organism: Blautia luti DSM 14534
132 reactions and 121 genes.

reaction | equation | compartment | EC | gene rule | PMID
ACALDt: Acetaldehyde Reversible Transport | Acetaldehyde [extracellular space] ⇌ Acetaldehyde [cytosol] | several | - | - | -
ACGApts: N-Acetyl-D-glucosamine transport via PEP:Pyr PTS | N-acetyl-D-glucosamine [extracellular space] + Phosphoenolpyruvate [cytosol] → N-acetyl-D-glucosamine 6-phosphate(2-) [cytosol] + Pyruvate [cytosol] | several | 2.7.1.69 | (Blautia_luti_DSM_14534.RAST.CDS.3165 or Blautia_luti_DSM_14534.RAST.CDS.3343 or Blautia_luti_DSM_14534.RAST.CDS.2005) and unknown gene and Blautia_luti_DSM_14534.RAST.CDS.441 and Blautia_luti_DSM_14534.RAST.CDS.441 | -
ACtr: acetate transporter | Acetate [extracellular space] ⇌ Acetate [cytosol] | several | - | - | -
ADOCBLabc: Adenosylcobalamin transport via ABC system | Adenosylcobalamin [extracellular space] + ATP [cytosol] + H2O [cytosol] → Adenosylcobalamin [cytosol] + ADP [cytosol] + H+ [cytosol] + phosphate [cytosol] | several | - | (Blautia_luti_DSM_14534.RAST.CDS.714 or Blautia_luti_DSM_14534.RAST.CDS.2223) and (Blautia_luti_DSM_14534.RAST.CDS.712 or Blautia_luti_DSM_14534.RAST.CDS.2221) and (Blautia_luti_DSM_14534.RAST.CDS.2222 or Blautia_luti_DSM_14534.RAST.CDS.713) | -
ALAASPabc: L-alanyl-L-aspartate transport via ABC system | L-alanyl-L-aspartate [extracellular space] + ATP [cytosol] + H2O [cytosol] → ADP [cytosol] + L-alanyl-L-aspartate [cytosol] + H+ [cytosol] + phosphate [cytosol] | several | - | (Blautia_luti_DSM_14534.RAST.CDS.1304 or Blautia_luti_DSM_14534.RAST.CDS.1639 or Blautia_luti_DSM_14534.RAST.CDS.1983 or Blautia_luti_DSM_14534.RAST.CDS.379) or Blautia_luti_DSM_14534.RAST.CDS.381 or (Blautia_luti_DSM_14534.RAST.CDS.1303 or Blautia_luti_DSM_14534.RAST.CDS.380 or Blautia_luti_DSM_14534.RAST.CDS.1638 or Blautia_luti_DSM_14534.RAST.CDS.1984) or Blautia_luti_DSM_14534.RAST.CDS.1641 or (Blautia_luti_DSM_14534.RAST.CDS.383 or Blautia_luti_DSM_14534.RAST.CDS.1637 or Blautia_luti_DSM_14534.RAST.CDS.3591 or Blautia_luti_DSM_14534.RAST.CDS.1987) | -
ALAGLNabc: L-alanyl-L-glutamine transport via ABC system | L-alanyl-L-glutamine [extracellular space] + ATP [cytosol] + H2O [cytosol] → ADP [cytosol] + L-alanyl-L-glutamine [cytosol] + H+ [cytosol] + phosphate [cytosol] | several | - | (Blautia_luti_DSM_14534.RAST.CDS.379 or Blautia_luti_DSM_14534.RAST.CDS.1639 or Blautia_luti_DSM_14534.RAST.CDS.1304 or Blautia_luti_DSM_14534.RAST.CDS.1983) or Blautia_luti_DSM_14534.RAST.CDS.381 or (Blautia_luti_DSM_14534.RAST.CDS.1303 or Blautia_luti_DSM_14534.RAST.CDS.380 or Blautia_luti_DSM_14534.RAST.CDS.1984 or Blautia_luti_DSM_14534.RAST.CDS.1638) or Blautia_luti_DSM_14534.RAST.CDS.1641 or (Blautia_luti_DSM_14534.RAST.CDS.1637 or Blautia_luti_DSM_14534.RAST.CDS.383 or Blautia_luti_DSM_14534.RAST.CDS.1987 or Blautia_luti_DSM_14534.RAST.CDS.3591) | -
ALAGLUabc: L-alanyl-L-glutamate transport via ABC system | L-alanyl-L-glutamate [extracellular space] + ATP [cytosol] + H2O [cytosol] → ADP [cytosol] + L-alanyl-L-glutamate [cytosol] + H+ [cytosol] + phosphate [cytosol] | several | - | (Blautia_luti_DSM_14534.RAST.CDS.379 or Blautia_luti_DSM_14534.RAST.CDS.1639 or Blautia_luti_DSM_14534.RAST.CDS.1304 or Blautia_luti_DSM_14534.RAST.CDS.1983) or Blautia_luti_DSM_14534.RAST.CDS.381 or (Blautia_luti_DSM_14534.RAST.CDS.380 or Blautia_luti_DSM_14534.RAST.CDS.1303 or Blautia_luti_DSM_14534.RAST.CDS.1638 or Blautia_luti_DSM_14534.RAST.CDS.1984) or Blautia_luti_DSM_14534.RAST.CDS.1641 or (Blautia_luti_DSM_14534.RAST.CDS.3591 or Blautia_luti_DSM_14534.RAST.CDS.1987 or Blautia_luti_DSM_14534.RAST.CDS.383 or Blautia_luti_DSM_14534.RAST.CDS.1637) | -
ALAGLYabc: L-alanylglycine transport via ABC system | L-alanylglycine [extracellular space] + ATP [cytosol] + H2O [cytosol] → ADP [cytosol] + L-alanylglycine [cytosol] + H+ [cytosol] + phosphate [cytosol] | several | - | (Blautia_luti_DSM_14534.RAST.CDS.379 or Blautia_luti_DSM_14534.RAST.CDS.1983 or Blautia_luti_DSM_14534.RAST.CDS.1639 or Blautia_luti_DSM_14534.RAST.CDS.1304) or Blautia_luti_DSM_14534.RAST.CDS.381 or (Blautia_luti_DSM_14534.RAST.CDS.1303 or Blautia_luti_DSM_14534.RAST.CDS.380 or Blautia_luti_DSM_14534.RAST.CDS.1984 or Blautia_luti_DSM_14534.RAST.CDS.1638) or Blautia_luti_DSM_14534.RAST.CDS.1641 or (Blautia_luti_DSM_14534.RAST.CDS.383 or Blautia_luti_DSM_14534.RAST.CDS.1637 or Blautia_luti_DSM_14534.RAST.CDS.1987 or Blautia_luti_DSM_14534.RAST.CDS.3591) | -
ALAHISabc: L-alanyl-L-histidine transport via ABC system | L-alanyl-L-histidine [extracellular space] + ATP [cytosol] + H2O [cytosol] → ADP [cytosol] + L-alanyl-L-histidine [cytosol] + H+ [cytosol] + phosphate [cytosol] | several | - | (Blautia_luti_DSM_14534.RAST.CDS.379 or Blautia_luti_DSM_14534.RAST.CDS.1639 or Blautia_luti_DSM_14534.RAST.CDS.1304 or Blautia_luti_DSM_14534.RAST.CDS.1983) or Blautia_luti_DSM_14534.RAST.CDS.381 or (Blautia_luti_DSM_14534.RAST.CDS.1303 or Blautia_luti_DSM_14534.RAST.CDS.380 or Blautia_luti_DSM_14534.RAST.CDS.1638 or Blautia_luti_DSM_14534.RAST.CDS.1984) or Blautia_luti_DSM_14534.RAST.CDS.1641 or (Blautia_luti_DSM_14534.RAST.CDS.1987 or Blautia_luti_DSM_14534.RAST.CDS.3591 or Blautia_luti_DSM_14534.RAST.CDS.383 or Blautia_luti_DSM_14534.RAST.CDS.1637) | -
ALALEUabc: L-alanyl-L-leucine transport via ABC system | L-alanyl-L-leucine [extracellular space] + ATP [cytosol] + H2O [cytosol] → ADP [cytosol] + L-alanyl-L-leucine [cytosol] + H+ [cytosol] + phosphate [cytosol] | several | - | (Blautia_luti_DSM_14534.RAST.CDS.1983 or Blautia_luti_DSM_14534.RAST.CDS.1304 or Blautia_luti_DSM_14534.RAST.CDS.1639 or Blautia_luti_DSM_14534.RAST.CDS.379) or Blautia_luti_DSM_14534.RAST.CDS.381 or (Blautia_luti_DSM_14534.RAST.CDS.380 or Blautia_luti_DSM_14534.RAST.CDS.1303 or Blautia_luti_DSM_14534.RAST.CDS.1984 or Blautia_luti_DSM_14534.RAST.CDS.1638) or Blautia_luti_DSM_14534.RAST.CDS.1641 or (Blautia_luti_DSM_14534.RAST.CDS.3591 or Blautia_luti_DSM_14534.RAST.CDS.1987 or Blautia_luti_DSM_14534.RAST.CDS.383 or Blautia_luti_DSM_14534.RAST.CDS.1637) | -
ALATHRabc: L-alanyl-L-threonine transport via ABC system | L-alanyl-L-threonine [extracellular space] + ATP [cytosol] + H2O [cytosol] → ADP [cytosol] + L-alanyl-L-threonine [cytosol] + H+ [cytosol] + phosphate [cytosol] | several | - | (Blautia_luti_DSM_14534.RAST.CDS.379 or Blautia_luti_DSM_14534.RAST.CDS.1304 or Blautia_luti_DSM_14534.RAST.CDS.1639 or Blautia_luti_DSM_14534.RAST.CDS.1983) or Blautia_luti_DSM_14534.RAST.CDS.381 or (Blautia_luti_DSM_14534.RAST.CDS.1303 or Blautia_luti_DSM_14534.RAST.CDS.380 or Blautia_luti_DSM_14534.RAST.CDS.1638 or Blautia_luti_DSM_14534.RAST.CDS.1984) or Blautia_luti_DSM_14534.RAST.CDS.1641 or (Blautia_luti_DSM_14534.RAST.CDS.1987 or Blautia_luti_DSM_14534.RAST.CDS.3591 or Blautia_luti_DSM_14534.RAST.CDS.383 or Blautia_luti_DSM_14534.RAST.CDS.1637) | -
ALAt4r: Alanine-Sodium symporter | L-alanine [extracellular space] + Sodium [extracellular space] ⇌ L-alanine [cytosol] + Sodium [cytosol] | several | - | Blautia_luti_DSM_14534.RAST.CDS.1345 | -
ALLTNt2r: Allatoin transport in via proton symport | Allantoin [extracellular space] + H+ [extracellular space] ⇌ Allantoin [cytosol] + H+ [cytosol] | several | - | Blautia_luti_DSM_14534.RAST.CDS.1450 | -
ARBTpts: arbutin transport via PEP:Pyr PTS | Arbutin [extracellular space] + Phosphoenolpyruvate [cytosol] → Arbutin 6-phosphate [cytosol] + Pyruvate [cytosol] | several | - | unknown gene and (Blautia_luti_DSM_14534.RAST.CDS.3343 or Blautia_luti_DSM_14534.RAST.CDS.2005 or Blautia_luti_DSM_14534.RAST.CDS.3165) and unknown genes | -
ARBabc: L-arabinose transport via ABC system | L-arabinose [extracellular space] + ATP [cytosol] + H2O [cytosol] → ADP [cytosol] + L-arabinose [cytosol] + H+ [cytosol] + phosphate [cytosol] | several | 3.6.3.17 | ((Blautia_luti_DSM_14534.RAST.CDS.670 or Blautia_luti_DSM_14534.RAST.CDS.2482) and (Blautia_luti_DSM_14534.RAST.CDS.671 or Blautia_luti_DSM_14534.RAST.CDS.2481) and (Blautia_luti_DSM_14534.RAST.CDS.1149 or Blautia_luti_DSM_14534.RAST.CDS.3549 or Blautia_luti_DSM_14534.RAST.CDS.669)) or Blautia_luti_DSM_14534.RAST.CDS.3129 or Blautia_luti_DSM_14534.RAST.CDS.1434 or Blautia_luti_DSM_14534.RAST.CDS.1435 or Blautia_luti_DSM_14534.RAST.CDS.1436 | -
BTNabc: Biotin transport via ABC system | ATP [cytosol] + Biotin [extracellular space] + H2O [cytosol] → ADP [cytosol] + Biotin [cytosol] + H+ [cytosol] + phosphate [cytosol] | several | - | Blautia_luti_DSM_14534.RAST.CDS.2250 or Blautia_luti_DSM_14534.RAST.CDS.2475 | -
CAt4i: Calcium transport via proton antiport, irreversible | calcium(2+) [extracellular space] + H+ [cytosol] → calcium(2+) [cytosol] + H+ [extracellular space] | several | - | - | -
CBL1abc: Cob(1)alamin transport via ABC system | ATP [cytosol] + Cob(I)alamin [extracellular space] + H2O [cytosol] → ADP [cytosol] + Cob(I)alamin [cytosol] + H+ [cytosol] + phosphate [cytosol] | several | 3.6.3.33 | (Blautia_luti_DSM_14534.RAST.CDS.713 or Blautia_luti_DSM_14534.RAST.CDS.2222) and unknown gene and (Blautia_luti_DSM_14534.RAST.CDS.714 or Blautia_luti_DSM_14534.RAST.CDS.2223) and (Blautia_luti_DSM_14534.RAST.CDS.712 or Blautia_luti_DSM_14534.RAST.CDS.2221) | -
CBL2abc: Cob(II)alamin transport via ABC system | ATP [cytosol] + Cob(II)alamin [extracellular space] + H2O [cytosol] → ADP [cytosol] + Cob(II)alamin [cytosol] + H+ [cytosol] + phosphate [cytosol] | several | - | (Blautia_luti_DSM_14534.RAST.CDS.713 or Blautia_luti_DSM_14534.RAST.CDS.2222) and (Blautia_luti_DSM_14534.RAST.CDS.712 or Blautia_luti_DSM_14534.RAST.CDS.2221) and (Blautia_luti_DSM_14534.RAST.CDS.2223 or Blautia_luti_DSM_14534.RAST.CDS.714) | -
CD2abc1: cadmium transport out via ABC system | ATP [cytosol] + Cadmium [cytosol] + H2O [cytosol] → ADP [cytosol] + Cadmium [extracellular space] + H+ [cytosol] + phosphate [cytosol] | several | 3.6.3.3, 3.6.3.46 | Blautia_luti_DSM_14534.RAST.CDS.2931 or Blautia_luti_DSM_14534.RAST.CDS.3086 or Blautia_luti_DSM_14534.RAST.CDS.2558 or Blautia_luti_DSM_14534.RAST.CDS.2050 or Blautia_luti_DSM_14534.RAST.CDS.2928 | -
CELLBabc: Cellobiose transport via ATP transporter | ATP [cytosol] + cellobiose [extracellular space] + H2O [cytosol] → ADP [cytosol] + cellobiose [cytosol] + H+ [cytosol] + phosphate [cytosol] | several | - | - | -
CGLYabc: L-cysteinylglycine transport via ABC system | ATP [cytosol] + L-cysteinylglycine [extracellular space] + H2O [cytosol] → ADP [cytosol] + L-cysteinylglycine [cytosol] + H+ [cytosol] + phosphate [cytosol] | several | - | (Blautia_luti_DSM_14534.RAST.CDS.379 or Blautia_luti_DSM_14534.RAST.CDS.1304 or Blautia_luti_DSM_14534.RAST.CDS.1639 or Blautia_luti_DSM_14534.RAST.CDS.1983) or Blautia_luti_DSM_14534.RAST.CDS.381 or (Blautia_luti_DSM_14534.RAST.CDS.380 or Blautia_luti_DSM_14534.RAST.CDS.1303 or Blautia_luti_DSM_14534.RAST.CDS.1984 or Blautia_luti_DSM_14534.RAST.CDS.1638) or Blautia_luti_DSM_14534.RAST.CDS.1641 or (Blautia_luti_DSM_14534.RAST.CDS.383 or Blautia_luti_DSM_14534.RAST.CDS.1637 or Blautia_luti_DSM_14534.RAST.CDS.3591 or Blautia_luti_DSM_14534.RAST.CDS.1987) | -
CO2t: CO2 Transporter via Diffusion | CO2 [extracellular space] ⇌ CO2 [cytosol] | several | - | - | -
COBALTt5: cobalt transport in/out via permease (no H+) | Co2+ [cytosol] ⇌ Co2+ [extracellular space] | several | - | Blautia_luti_DSM_14534.RAST.CDS.824 | -
CRO4t3: chromate transport out via proton antiport | chromate [cytosol] + H+ [extracellular space] ⇌ chromate [extracellular space] + H+ [cytosol] | several | - | Blautia_luti_DSM_14534.RAST.CDS.2818 or Blautia_luti_DSM_14534.RAST.CDS.2819 | -
CSNt2: cytosine transport in via proton symport | cytosine [extracellular space] + H+ [extracellular space] → cytosine [cytosol] + H+ [cytosol] | several | - | Blautia_luti_DSM_14534.RAST.CDS.1450 | -
DAPabc: M-diaminopimelic acid ABC transport | meso-2,6-Diaminoheptanedioate [extracellular space] + ATP [cytosol] + H2O [cytosol] → meso-2,6-Diaminoheptanedioate [cytosol] + ADP [cytosol] + H+ [cytosol] + phosphate [cytosol] | several | - | - | -
DEXTRINabc: Dextrin uptake via ABC transporter | ATP [cytosol] + Dextrin [extracellular space] + H2O [cytosol] → ADP [cytosol] + Dextrin [cytosol] + H+ [cytosol] + phosphate [cytosol] | several | - | - | -
DRIBabc: Deoxyribose transport via ABC system | ATP [cytosol] + 2-deoxy-D-ribose [extracellular space] + H2O [cytosol] → ADP [cytosol] + 2-deoxy-D-ribose [cytosol] + H+ [cytosol] + phosphate [cytosol] | several | - | unknown gene and (Blautia_luti_DSM_14534.RAST.CDS.1199 or Blautia_luti_DSM_14534.RAST.CDS.1515) and unknown gene and Blautia_luti_DSM_14534.RAST.CDS.1475 | -
D_LACt2: D-Lactate Transport via Proton Symport | H+ [extracellular space] + D-lactate [extracellular space] ⇌ H+ [cytosol] + D-lactate [cytosol] | several | - | - | -
ETOHt2r: ethanol reversible transport via proton symport | Ethanol [extracellular space] + H+ [extracellular space] ⇌ Ethanol [cytosol] + H+ [cytosol] | several | - | - | -
FE2abc: iron (II) transport via ABC system | ATP [cytosol] + Fe2+ [extracellular space] + H2O [cytosol] → ADP [cytosol] + Fe2+ [cytosol] + H+ [cytosol] + phosphate [cytosol] | several | - | Blautia_luti_DSM_14534.RAST.CDS.2924 or Blautia_luti_DSM_14534.RAST.CDS.210 | -
FE3abc: iron (III) transport via ABC system | ATP [cytosol] + Fe3+ [extracellular space] + H2O [cytosol] → ADP [cytosol] + Fe3+ [cytosol] + H+ [cytosol] + phosphate [cytosol] | several | 3.6.3.30 | - | -
FEDCabc: iron (III) dicitrate transport via ABC system | ATP [cytosol] + 2 Citrate [extracellular space] + Fe3+ [extracellular space] + H2O [cytosol] → ADP [cytosol] + 2 Citrate [cytosol] + Fe3+ [cytosol] + H+ [cytosol] + phosphate [cytosol] | several | - | Blautia_luti_DSM_14534.RAST.CDS.355 | -
FOLt: Folate Transport via Proton Symport | Folate [extracellular space] + H+ [extracellular space] ⇌ Folate [cytosol] + H+ [cytosol] | several | - | - | -
FORt: formate transport via diffusion | Formate [extracellular space] ⇌ Formate [cytosol] | several | - | - | -
FRUpts: D-fructose transport via PEP:Pyr PTS | D-Fructose [extracellular space] + Phosphoenolpyruvate [cytosol] → D-Fructose 1-phosphate [cytosol] + Pyruvate [cytosol] | several | - | Blautia_luti_DSM_14534.RAST.CDS.3304 and unknown gene and (Blautia_luti_DSM_14534.RAST.CDS.3165 or Blautia_luti_DSM_14534.RAST.CDS.3343 or Blautia_luti_DSM_14534.RAST.CDS.2005) and Blautia_luti_DSM_14534.RAST.CDS.3304 and Blautia_luti_DSM_14534.RAST.CDS.3304 | -
FUMt2: fumarate irreversible transport via symport | Fumarate [extracellular space] + H+ [extracellular space] → Fumarate [cytosol] + H+ [cytosol] | several | - | - | -
GALTpts: Galactitol transport via PEP:Pyr PTS | galactitol [extracellular space] + Phosphoenolpyruvate [cytosol] → Galactitol 1-phosphate [cytosol] + Pyruvate [cytosol] | several | - | unknown genes and (Blautia_luti_DSM_14534.RAST.CDS.3165 or Blautia_luti_DSM_14534.RAST.CDS.2005 or Blautia_luti_DSM_14534.RAST.CDS.3343) | -
GALabc: D-galactose transport via ABC system | ATP [cytosol] + D-Galactose [extracellular space] + H2O [cytosol] → ADP [cytosol] + D-Galactose [cytosol] + H+ [cytosol] + phosphate [cytosol] | several | 3.6.3.17 | unknown gene and Blautia_luti_DSM_14534.RAST.CDS.1086 and unknown gene | -
GAMpts: D-glucosamine transport via PEP:Pyr PTS | D-Glucosamine [extracellular space] + Phosphoenolpyruvate [cytosol] → D-Glucosamine 6-phosphate [cytosol] + Pyruvate [cytosol] | several | - | (Blautia_luti_DSM_14534.RAST.CDS.3165 or Blautia_luti_DSM_14534.RAST.CDS.2005 or Blautia_luti_DSM_14534.RAST.CDS.3343) and unknown gene | -
GLCabc: D-glucose transport via ABC system | ATP [cytosol] + D-glucose [extracellular space] + H2O [cytosol] → ADP [cytosol] + D-glucose [cytosol] + H+ [cytosol] + phosphate [cytosol] | several | 3.6.3.17 | ((Blautia_luti_DSM_14534.RAST.CDS.671 or Blautia_luti_DSM_14534.RAST.CDS.2481) and (Blautia_luti_DSM_14534.RAST.CDS.669 or Blautia_luti_DSM_14534.RAST.CDS.1149 or Blautia_luti_DSM_14534.RAST.CDS.3549) and (Blautia_luti_DSM_14534.RAST.CDS.670 or Blautia_luti_DSM_14534.RAST.CDS.2482)) or Blautia_luti_DSM_14534.RAST.CDS.3129 | -
GLCpts: D-glucose transport via PEP:Pyr PTS | D-glucose [extracellular space] + Phosphoenolpyruvate [cytosol] → D-Glucose 6-phosphate [cytosol] + Pyruvate [cytosol] | several | - | unknown genes and Blautia_luti_DSM_14534.RAST.CDS.3165) or ((Blautia_luti_DSM_14534.RAST.CDS.3165 or Blautia_luti_DSM_14534.RAST.CDS.2005 or Blautia_luti_DSM_14534.RAST.CDS.3343) and unknown genes and Blautia_luti_DSM_14534.RAST.CDS.3165) or (Blautia_luti_DSM_14534.RAST.CDS.1995 and Blautia_luti_DSM_14534.RAST.CDS.1995) | -
GLNabc: L-glutamine transport via ABC system | ATP [cytosol] + L-glutamine [extracellular space] + H2O [cytosol] → ADP [cytosol] + L-glutamine [cytosol] + H+ [cytosol] + phosphate [cytosol] | several | 3.6.3.21 | Blautia_luti_DSM_14534.RAST.CDS.1687 and unknown gene and Blautia_luti_DSM_14534.RAST.CDS.2878 | -
GLUabc: L-glutamate transport via ABC system | ATP [cytosol] + L-glutamate [extracellular space] + H2O [cytosol] → ADP [cytosol] + L-glutamate [cytosol] + H+ [cytosol] + phosphate [cytosol] | several | 3.6.3.21 | Blautia_luti_DSM_14534.RAST.CDS.1377 or Blautia_luti_DSM_14534.RAST.CDS.1378 | -
GLUt2r: L-glutamate transport via proton symport, reversible | L-glutamate [extracellular space] + H+ [extracellular space] ⇌ L-glutamate [cytosol] + H+ [cytosol] | several | - | Blautia_luti_DSM_14534.RAST.CDS.789 | -
GLYASNabc: Glycyl-L-asparagine transport via ABC system | ATP [cytosol] + Glycyl-L-asparagine [extracellular space] + H2O [cytosol] → ADP [cytosol] + Glycyl-L-asparagine [cytosol] + H+ [cytosol] + phosphate [cytosol] | several | - | (Blautia_luti_DSM_14534.RAST.CDS.1983 or Blautia_luti_DSM_14534.RAST.CDS.1304 or Blautia_luti_DSM_14534.RAST.CDS.1639 or Blautia_luti_DSM_14534.RAST.CDS.379) or Blautia_luti_DSM_14534.RAST.CDS.381 or (Blautia_luti_DSM_14534.RAST.CDS.1984 or Blautia_luti_DSM_14534.RAST.CDS.1638 or Blautia_luti_DSM_14534.RAST.CDS.1303 or Blautia_luti_DSM_14534.RAST.CDS.380) or Blautia_luti_DSM_14534.RAST.CDS.1641 or (Blautia_luti_DSM_14534.RAST.CDS.1637 or Blautia_luti_DSM_14534.RAST.CDS.383 or Blautia_luti_DSM_14534.RAST.CDS.3591 or Blautia_luti_DSM_14534.RAST.CDS.1987) | -
GLYASPabc: Glycyl-L-aspartate transport via ABC system | ATP [cytosol] + Glycyl-L-aspartate [extracellular space] + H2O [cytosol] → ADP [cytosol] + Glycyl-L-aspartate [cytosol] + H+ [cytosol] + phosphate [cytosol] | several | - | (Blautia_luti_DSM_14534.RAST.CDS.379 or Blautia_luti_DSM_14534.RAST.CDS.1983 or Blautia_luti_DSM_14534.RAST.CDS.1639 or Blautia_luti_DSM_14534.RAST.CDS.1304) or Blautia_luti_DSM_14534.RAST.CDS.381 or (Blautia_luti_DSM_14534.RAST.CDS.380 or Blautia_luti_DSM_14534.RAST.CDS.1303 or Blautia_luti_DSM_14534.RAST.CDS.1984 or Blautia_luti_DSM_14534.RAST.CDS.1638) or Blautia_luti_DSM_14534.RAST.CDS.1641 or (Blautia_luti_DSM_14534.RAST.CDS.1637 or Blautia_luti_DSM_14534.RAST.CDS.383 or Blautia_luti_DSM_14534.RAST.CDS.1987 or Blautia_luti_DSM_14534.RAST.CDS.3591) | -
GLYC3Pabc: sn-Glycerol 3-phosphate transport via ABC system | ATP [cytosol] + Glycerol 3-phosphate [extracellular space] + H2O [cytosol] → ADP [cytosol] + Glycerol 3-phosphate [cytosol] + H+ [cytosol] + phosphate [cytosol] | several | 3.6.3.20 | (Blautia_luti_DSM_14534.RAST.CDS.694 or Blautia_luti_DSM_14534.RAST.CDS.1046) or Blautia_luti_DSM_14534.RAST.CDS.695 or Blautia_luti_DSM_14534.RAST.CDS.696 | -
GLYCYSabc: Gly-Cys ABC transporter | ATP [cytosol] + Gly-Cys [extracellular space] + H2O [cytosol] → ADP [cytosol] + Gly-Cys [cytosol] + H+ [cytosol] + phosphate [cytosol] | several | - | (Blautia_luti_DSM_14534.RAST.CDS.379 or Blautia_luti_DSM_14534.RAST.CDS.1304 or Blautia_luti_DSM_14534.RAST.CDS.1639 or Blautia_luti_DSM_14534.RAST.CDS.1983) or Blautia_luti_DSM_14534.RAST.CDS.381 or (Blautia_luti_DSM_14534.RAST.CDS.1984 or Blautia_luti_DSM_14534.RAST.CDS.1638 or Blautia_luti_DSM_14534.RAST.CDS.380 or Blautia_luti_DSM_14534.RAST.CDS.1303) or Blautia_luti_DSM_14534.RAST.CDS.1641 or (Blautia_luti_DSM_14534.RAST.CDS.383 or Blautia_luti_DSM_14534.RAST.CDS.1637 or Blautia_luti_DSM_14534.RAST.CDS.3591 or Blautia_luti_DSM_14534.RAST.CDS.1987) | -
GLYGLNabc: Glycyl-L-glutamine transport via ABC system | ATP [cytosol] + Glycyl-L-glutamine [extracellular space] + H2O [cytosol] → ADP [cytosol] + Glycyl-L-glutamine [cytosol] + H+ [cytosol] + phosphate [cytosol] | several | - | (Blautia_luti_DSM_14534.RAST.CDS.379 or Blautia_luti_DSM_14534.RAST.CDS.1639 or Blautia_luti_DSM_14534.RAST.CDS.1304 or Blautia_luti_DSM_14534.RAST.CDS.1983) or Blautia_luti_DSM_14534.RAST.CDS.381 or (Blautia_luti_DSM_14534.RAST.CDS.1984 or Blautia_luti_DSM_14534.RAST.CDS.1638 or Blautia_luti_DSM_14534.RAST.CDS.1303 or Blautia_luti_DSM_14534.RAST.CDS.380) or Blautia_luti_DSM_14534.RAST.CDS.1641 or (Blautia_luti_DSM_14534.RAST.CDS.1987 or Blautia_luti_DSM_14534.RAST.CDS.3591 or Blautia_luti_DSM_14534.RAST.CDS.1637 or Blautia_luti_DSM_14534.RAST.CDS.383) | -
GLYGLUabc: Glycyl-L-glutamate transport via ABC system | ATP [cytosol] + Glycyl-L-glutamate [extracellular space] + H2O [cytosol] → ADP [cytosol] + Glycyl-L-glutamate [cytosol] + H+ [cytosol] + phosphate [cytosol] | several | - | (Blautia_luti_DSM_14534.RAST.CDS.1983 or Blautia_luti_DSM_14534.RAST.CDS.1304 or Blautia_luti_DSM_14534.RAST.CDS.1639 or Blautia_luti_DSM_14534.RAST.CDS.379) or Blautia_luti_DSM_14534.RAST.CDS.381 or (Blautia_luti_DSM_14534.RAST.CDS.1303 or Blautia_luti_DSM_14534.RAST.CDS.380 or Blautia_luti_DSM_14534.RAST.CDS.1984 or Blautia_luti_DSM_14534.RAST.CDS.1638) or Blautia_luti_DSM_14534.RAST.CDS.1641 or (Blautia_luti_DSM_14534.RAST.CDS.1637 or Blautia_luti_DSM_14534.RAST.CDS.383 or Blautia_luti_DSM_14534.RAST.CDS.3591 or Blautia_luti_DSM_14534.RAST.CDS.1987) | -
GLYLEUPEPT1tc: Transport of Glycylleucine by the Apical Pept1 Amino Acid Transporters | Glycylleucine [extracellular space] + H+ [extracellular space] → Glycylleucine [cytosol] + H+ [cytosol] | several | - | (Blautia_luti_DSM_14534.RAST.CDS.1983 or Blautia_luti_DSM_14534.RAST.CDS.1304 or Blautia_luti_DSM_14534.RAST.CDS.1639 or Blautia_luti_DSM_14534.RAST.CDS.379) or Blautia_luti_DSM_14534.RAST.CDS.381 or (Blautia_luti_DSM_14534.RAST.CDS.1638 or Blautia_luti_DSM_14534.RAST.CDS.1984 or Blautia_luti_DSM_14534.RAST.CDS.1303 or Blautia_luti_DSM_14534.RAST.CDS.380) or Blautia_luti_DSM_14534.RAST.CDS.1641 or (Blautia_luti_DSM_14534.RAST.CDS.383 or Blautia_luti_DSM_14534.RAST.CDS.1637 or Blautia_luti_DSM_14534.RAST.CDS.3591 or Blautia_luti_DSM_14534.RAST.CDS.1987) | -
GLYMETabc: Glycyl-L-methionine transport via ABC system | ATP [cytosol] + Glycyl-L-methionine [extracellular space] + H2O [cytosol] → ADP [cytosol] + Glycyl-L-methionine [cytosol] + H+ [cytosol] + phosphate [cytosol] | several | - | (Blautia_luti_DSM_14534.RAST.CDS.379 or Blautia_luti_DSM_14534.RAST.CDS.1639 or Blautia_luti_DSM_14534.RAST.CDS.1304 or Blautia_luti_DSM_14534.RAST.CDS.1983) or Blautia_luti_DSM_14534.RAST.CDS.381 or (Blautia_luti_DSM_14534.RAST.CDS.1303 or Blautia_luti_DSM_14534.RAST.CDS.380 or Blautia_luti_DSM_14534.RAST.CDS.1984 or Blautia_luti_DSM_14534.RAST.CDS.1638) or Blautia_luti_DSM_14534.RAST.CDS.1641 or (Blautia_luti_DSM_14534.RAST.CDS.3591 or Blautia_luti_DSM_14534.RAST.CDS.1987 or Blautia_luti_DSM_14534.RAST.CDS.383 or Blautia_luti_DSM_14534.RAST.CDS.1637) | -
GLYPHEabc: Glycyl-L-phenylalanine transport via ABC system | ATP [cytosol] + Glycylphenylalanine [extracellular space] + H2O [cytosol] → ADP [cytosol] + Glycylphenylalanine [cytosol] + H+ [cytosol] + phosphate [cytosol] | several | - | (Blautia_luti_DSM_14534.RAST.CDS.379 or Blautia_luti_DSM_14534.RAST.CDS.1983 or Blautia_luti_DSM_14534.RAST.CDS.1639 or Blautia_luti_DSM_14534.RAST.CDS.1304) or Blautia_luti_DSM_14534.RAST.CDS.381 or (Blautia_luti_DSM_14534.RAST.CDS.1303 or Blautia_luti_DSM_14534.RAST.CDS.380 or Blautia_luti_DSM_14534.RAST.CDS.1984 or Blautia_luti_DSM_14534.RAST.CDS.1638) or Blautia_luti_DSM_14534.RAST.CDS.1641 or (Blautia_luti_DSM_14534.RAST.CDS.1987 or Blautia_luti_DSM_14534.RAST.CDS.3591 or Blautia_luti_DSM_14534.RAST.CDS.1637 or Blautia_luti_DSM_14534.RAST.CDS.383) | -